One subsystem of 2014_09_15_model (marichards/methanococcus), a genome-scale metabolic model of an organism or community that the file does not name: 19 reactions and 17 genes.
The model file names no subsystems; reactions are grouped by the subsystem or pathway that their identifiers have in BiGG, VMH, KEGG or MetaCyc, so a group may be only a fragment of its pathway.

1. L-Aspartate:2-oxoglutarate aminotransferase, EC 2.6.1.57, 2.6.1.78
   Oxaloacetate + Pretyrosine <=> L-Aspartate + Prephenate  (cytosol)
   Genes: mmp1072 or mmp1527

2. Prephenate hydro-lyase (decarboxylating), EC 4.2.1.51, 4.2.1.91
   H + Prephenate => CO2 + H2O + Phenylpyruvate  (cytosol)
   Genes: mmp1528

3. Prephenate:NADP+ oxidoreductase(decarboxylating), EC 1.3.1.13
   NADP + Prephenate => CO2 + NADPH + p-hydroxyphenylpyruvate  (cytosol)
   Genes: mmp1514

4. Prephenate:NAD+ oxidoreductase(decarboxylating), EC 1.3.1.12
   NAD + Prephenate => CO2 + NADH + p-hydroxyphenylpyruvate  (cytosol)
   Genes: mmp1514

5. ATP:shikimate 3-phosphotransferase, EC 2.7.1.71
   ATP + Shikimate <=> ADP + 3-phosphoshikimate  (cytosol)
   Genes: mmp0320

6. Phosphoenolpyruvate:3-phosphoshikimate, EC 2.5.1.19
   Phosphoenolpyruvate + 3-phosphoshikimate <=> H + Phosphate + 5-O-1-Carboxyvinyl-3-phosphoshikimate  (cytosol)
   Genes: mmp1205

7. 5-O-(1-Carboxyvinyl)-3-phosphoshikimate phosphate-lyase, EC 4.2.3.5
   5-O-1-Carboxyvinyl-3-phosphoshikimate => H + Phosphate + Chorismate  (cytosol)
   Genes: mmp1333

8. Chorismate pyruvate-lyase (amino-accepting), EC 4.1.3.27
   NH3 + Chorismate => H + H2O + Pyruvate + Anthranilate  (cytosol)
   Genes: mmp1006 and mmp1005

9. N-(5-Phospho-D-ribosyl)anthranilate:pyrophosphate, EC 2.4.2.18
   PRPP + Anthranilate => PPi + N-5-phosphoribosyl-anthranilate  (cytosol)
   Genes: mmp1007

10. N-(5-Phospho-beta-D-ribosyl)anthranilate ketol-isomerase, EC 5.3.1.24
   N-5-phosphoribosyl-anthranilate <=> 1-2-carboxyphenylamino-1-deoxyribulose_5-phosphate  (cytosol)
   Genes: mmp1004

11. 1-(2-Carboxyphenylamino)-1-deoxy-D-ribulose-5-phosphate, EC 4.1.1.48
   H + 1-2-carboxyphenylamino-1-deoxyribulose_5-phosphate => CO2 + H2O + Indoleglycerol_phosphate  (cytosol)
   Genes: mmp1008

12. (1S,2R)-1-C-(indol-3-yl)glycerol 3-phosphate, EC 4.1.2.8, 4.2.1.20
   Indoleglycerol_phosphate <=> Glyceraldehyde3-phosphate + indol  (cytosol)
   Genes: mmp1002 and mmp1003

13. L-Serine hydro-lyase (adding indoleglycerol-phosphate), EC 4.2.1.122, 4.2.1.20
   L-Serine + indol => H2O + L-Tryptophan  (cytosol)
   Genes: mmp1002 and mmp1003

14. Chorismate pyruvate-lyase (amino-accepting), EC 4.1.3.27
   L-Glutamine + Chorismate => H + L-Glutamate + Pyruvate + Anthranilate  (cytosol)
   Genes: mmp1006 and mmp1005

15. Chorismate pyruvatemutase, EC 5.4.99.5
   Chorismate => Prephenate  (cytosol)

16. Shikimate:NADP+ 5-oxidoreductase, EC 1.1.1.25, 1.1.1.282
   NADP + Shikimate <=> H + NADPH + 3-Dehydroshikimate  (cytosol)
   Genes: mmp0936

17. Phosphoenolpyruvate:D-erythrose-4-phosphate, EC 2.5.1.54, 4.1.2.15
   H2O + Phosphoenolpyruvate + D-Erythrose4-phosphate => H + DAHP + Phosphate  (cytosol)
   Genes: mmp1528

18. 2-Dehydro-3-deoxy-D-arabino-heptonate 7-phosphate phosphate-lyase, EC 4.2.3.4
   DAHP => H + 5-Dehydroquinate + Phosphate  (cytosol)
   Genes: mmp0006

19. 3-Dehydroquinate hydro-lyase, EC 4.2.1.10
   5-Dehydroquinate => H2O + 3-Dehydroshikimate  (cytosol)
   Genes: mmp1394

Subsystem: Phenylalanine, tyrosine and tryptophan biosynthesis